Reactions with no subsystem in an organism or community that the file does not name (part 78 of 113)
Subsystem of modelKMX_galactosidase (edkerk/pcSecYeastSpecies), a genome-scale metabolic model of an organism or community that the file does not name. It holds 17129 reactions and 738 genes.

- 639 ATP + 1278 H2O + 639 GTP + 16 Val-tRNA(Val) + 20 Ile-tRNA(Ile) + 36 Leu-tRNA(Leu) + 4 Trp-tRNA(Trp) + 7 Met-tRNA(Met) + 7 Cys-tRNA(Cys) + 9 His-tRNA(His) + 9 Tyr-tRNA(Tyr) + 17 Ala-tRNA(Ala) + 36 Asn-tRNA(Asn) + 11 Gln-tRNA(Gln) + 15 Gly-tRNA(Gly) + 24 Lys-tRNA(Lys) + 15 Phe-tRNA(Phe) + 9 Pro-tRNA(Pro) + 28 Ser-tRNA(Ser) + 12 Thr-tRNA(Thr) + 15 Asp-tRNA(Asp) + 10 s_0428 + 19 s_0748 -> 1278 H+ + 639 ADP + 1278 phosphate + 639 GDP + 16 tRNA(Val), cytoplasmic + 20 tRNA(Ile), cytoplasmic + 36 tRNA(Leu), cytoplasmic + 4 tRNA(Trp), cytoplasmic + 7 tRNA(Met), cytoplasmic + 7 tRNA(Cys), cytoplasmic + 9 tRNA(His), cytoplasmic + 9 tRNA(Tyr), cytoplasmic + 17 tRNA(Ala), cytoplasmic + 36 tRNA(Asn), cytoplasmic + 11 tRNA(Gln), cytoplasmic + 15 tRNA(Gly), cytoplasmic + 24 tRNA(Lys), cytoplasmic + 15 tRNA(Phe), cytoplasmic + 9 tRNA(Pro), cytoplasmic + 28 tRNA(Ser), cytoplasmic + 12 tRNA(Thr), cytoplasmic + 15 tRNA(Asp), cytoplasmic + KLMA 20796 peptide + 10 s_1583 + 19 s_1591 in the cytoplasm. r_KLMA_20796_peptide_translation, no gene assigned.
- 485 ATP + 970 H2O + 485 GTP + 17 Val-tRNA(Val) + 17 Ile-tRNA(Ile) + 12 Leu-tRNA(Leu) + Trp-tRNA(Trp) + 6 Met-tRNA(Met) + 3 Cys-tRNA(Cys) + 2 His-tRNA(His) + 12 Tyr-tRNA(Tyr) + 24 Ala-tRNA(Ala) + 7 Asn-tRNA(Asn) + 7 Gln-tRNA(Gln) + 9 Gly-tRNA(Gly) + 18 Lys-tRNA(Lys) + 19 Phe-tRNA(Phe) + 14 Pro-tRNA(Pro) + 11 Ser-tRNA(Ser) + 16 Thr-tRNA(Thr) + 16 Asp-tRNA(Asp) + 17 s_0428 + 14 s_0748 -> 970 H+ + 485 ADP + 970 phosphate + 485 GDP + 17 tRNA(Val), cytoplasmic + 17 tRNA(Ile), cytoplasmic + 12 tRNA(Leu), cytoplasmic + tRNA(Trp), cytoplasmic + 6 tRNA(Met), cytoplasmic + 3 tRNA(Cys), cytoplasmic + 2 tRNA(His), cytoplasmic + 12 tRNA(Tyr), cytoplasmic + 24 tRNA(Ala), cytoplasmic + 7 tRNA(Asn), cytoplasmic + 7 tRNA(Gln), cytoplasmic + 9 tRNA(Gly), cytoplasmic + 18 tRNA(Lys), cytoplasmic + 19 tRNA(Phe), cytoplasmic + 14 tRNA(Pro), cytoplasmic + 11 tRNA(Ser), cytoplasmic + 16 tRNA(Thr), cytoplasmic + 16 tRNA(Asp), cytoplasmic + KLMA 20798 peptide + 17 s_1583 + 14 s_1591 in the cytoplasm. r_KLMA_20798_peptide_translation, no gene assigned.
- 1627 ATP + 3254 H2O + 1627 GTP + 50 Val-tRNA(Val) + 45 Ile-tRNA(Ile) + 100 Leu-tRNA(Leu) + 4 Trp-tRNA(Trp) + 15 Met-tRNA(Met) + 6 Cys-tRNA(Cys) + 7 His-tRNA(His) + 18 Tyr-tRNA(Tyr) + 49 Ala-tRNA(Ala) + 47 Asn-tRNA(Asn) + 38 Gln-tRNA(Gln) + 35 Gly-tRNA(Gly) + 73 Lys-tRNA(Lys) + 31 Phe-tRNA(Phe) + 22 Pro-tRNA(Pro) + 72 Ser-tRNA(Ser) + 40 Thr-tRNA(Thr) + 65 Asp-tRNA(Asp) + 35 s_0428 + 61 s_0748 -> 3254 H+ + 1627 ADP + 3254 phosphate + 1627 GDP + 50 tRNA(Val), cytoplasmic + 45 tRNA(Ile), cytoplasmic + 100 tRNA(Leu), cytoplasmic + 4 tRNA(Trp), cytoplasmic + 15 tRNA(Met), cytoplasmic + 6 tRNA(Cys), cytoplasmic + 7 tRNA(His), cytoplasmic + 18 tRNA(Tyr), cytoplasmic + 49 tRNA(Ala), cytoplasmic + 47 tRNA(Asn), cytoplasmic + 38 tRNA(Gln), cytoplasmic + 35 tRNA(Gly), cytoplasmic + 73 tRNA(Lys), cytoplasmic + 31 tRNA(Phe), cytoplasmic + 22 tRNA(Pro), cytoplasmic + 72 tRNA(Ser), cytoplasmic + 40 tRNA(Thr), cytoplasmic + 65 tRNA(Asp), cytoplasmic + KLMA 20808 peptide + 35 s_1583 + 61 s_1591 in the cytoplasm. r_KLMA_20808_peptide_translation, no gene assigned.
- 857 ATP + 1714 H2O + 857 GTP + 25 Val-tRNA(Val) + 30 Ile-tRNA(Ile) + 35 Leu-tRNA(Leu) + 7 Trp-tRNA(Trp) + 11 Met-tRNA(Met) + Cys-tRNA(Cys) + 10 His-tRNA(His) + 22 Tyr-tRNA(Tyr) + 30 Ala-tRNA(Ala) + 24 Asn-tRNA(Asn) + 8 Gln-tRNA(Gln) + 25 Gly-tRNA(Gly) + 40 Lys-tRNA(Lys) + 23 Phe-tRNA(Phe) + 16 Pro-tRNA(Pro) + 23 Ser-tRNA(Ser) + 24 Thr-tRNA(Thr) + 24 Asp-tRNA(Asp) + 14 s_0428 + 36 s_0748 -> 1714 H+ + 857 ADP + 1714 phosphate + 857 GDP + 25 tRNA(Val), cytoplasmic + 30 tRNA(Ile), cytoplasmic + 35 tRNA(Leu), cytoplasmic + 7 tRNA(Trp), cytoplasmic + 11 tRNA(Met), cytoplasmic + tRNA(Cys), cytoplasmic + 10 tRNA(His), cytoplasmic + 22 tRNA(Tyr), cytoplasmic + 30 tRNA(Ala), cytoplasmic + 24 tRNA(Asn), cytoplasmic + 8 tRNA(Gln), cytoplasmic + 25 tRNA(Gly), cytoplasmic + 40 tRNA(Lys), cytoplasmic + 23 tRNA(Phe), cytoplasmic + 16 tRNA(Pro), cytoplasmic + 23 tRNA(Ser), cytoplasmic + 24 tRNA(Thr), cytoplasmic + 24 tRNA(Asp), cytoplasmic + KLMA 20811 peptide + 14 s_1583 + 36 s_1591 in the cytoplasm. r_KLMA_20811_peptide_translation, no gene assigned.
- 1129 ATP + 2258 H2O + 1129 GTP + 35 Val-tRNA(Val) + 49 Ile-tRNA(Ile) + 75 Leu-tRNA(Leu) + 4 Trp-tRNA(Trp) + 6 Met-tRNA(Met) + 3 Cys-tRNA(Cys) + 16 His-tRNA(His) + 24 Tyr-tRNA(Tyr) + 9 Ala-tRNA(Ala) + 35 Asn-tRNA(Asn) + 16 Gln-tRNA(Gln) + 23 Gly-tRNA(Gly) + 45 Lys-tRNA(Lys) + 17 Phe-tRNA(Phe) + 27 Pro-tRNA(Pro) + 58 Ser-tRNA(Ser) + 29 Thr-tRNA(Thr) + 37 Asp-tRNA(Asp) + 27 s_0428 + 29 s_0748 -> 2258 H+ + 1129 ADP + 2258 phosphate + 1129 GDP + 35 tRNA(Val), cytoplasmic + 49 tRNA(Ile), cytoplasmic + 75 tRNA(Leu), cytoplasmic + 4 tRNA(Trp), cytoplasmic + 6 tRNA(Met), cytoplasmic + 3 tRNA(Cys), cytoplasmic + 16 tRNA(His), cytoplasmic + 24 tRNA(Tyr), cytoplasmic + 9 tRNA(Ala), cytoplasmic + 35 tRNA(Asn), cytoplasmic + 16 tRNA(Gln), cytoplasmic + 23 tRNA(Gly), cytoplasmic + 45 tRNA(Lys), cytoplasmic + 17 tRNA(Phe), cytoplasmic + 27 tRNA(Pro), cytoplasmic + 58 tRNA(Ser), cytoplasmic + 29 tRNA(Thr), cytoplasmic + 37 tRNA(Asp), cytoplasmic + KLMA 20817 peptide + 27 s_1583 + 29 s_1591 in the cytoplasm. r_KLMA_20817_peptide_translation, no gene assigned.
- 1023 ATP + 2046 H2O + 1023 GTP + 35 Val-tRNA(Val) + 37 Ile-tRNA(Ile) + 48 Leu-tRNA(Leu) + 17 Trp-tRNA(Trp) + 20 Met-tRNA(Met) + 9 Cys-tRNA(Cys) + 9 His-tRNA(His) + 23 Tyr-tRNA(Tyr) + 32 Ala-tRNA(Ala) + 23 Asn-tRNA(Asn) + 13 Gln-tRNA(Gln) + 35 Gly-tRNA(Gly) + 29 Lys-tRNA(Lys) + 27 Phe-tRNA(Phe) + 15 Pro-tRNA(Pro) + 54 Ser-tRNA(Ser) + 28 Thr-tRNA(Thr) + 18 Asp-tRNA(Asp) + 17 s_0428 + 22 s_0748 -> 2046 H+ + 1023 ADP + 2046 phosphate + 1023 GDP + 35 tRNA(Val), cytoplasmic + 37 tRNA(Ile), cytoplasmic + 48 tRNA(Leu), cytoplasmic + 17 tRNA(Trp), cytoplasmic + 20 tRNA(Met), cytoplasmic + 9 tRNA(Cys), cytoplasmic + 9 tRNA(His), cytoplasmic + 23 tRNA(Tyr), cytoplasmic + 32 tRNA(Ala), cytoplasmic + 23 tRNA(Asn), cytoplasmic + 13 tRNA(Gln), cytoplasmic + 35 tRNA(Gly), cytoplasmic + 29 tRNA(Lys), cytoplasmic + 27 tRNA(Phe), cytoplasmic + 15 tRNA(Pro), cytoplasmic + 54 tRNA(Ser), cytoplasmic + 28 tRNA(Thr), cytoplasmic + 18 tRNA(Asp), cytoplasmic + KLMA 20826 peptide + 17 s_1583 + 22 s_1591 in the cytoplasm. r_KLMA_20826_peptide_translation, no gene assigned.
- 1117 ATP + 2234 H2O + 1117 GTP + 39 Val-tRNA(Val) + 27 Ile-tRNA(Ile) + 50 Leu-tRNA(Leu) + 10 Trp-tRNA(Trp) + 17 Met-tRNA(Met) + 13 Cys-tRNA(Cys) + 9 His-tRNA(His) + 19 Tyr-tRNA(Tyr) + 30 Ala-tRNA(Ala) + 27 Asn-tRNA(Asn) + 12 Gln-tRNA(Gln) + 45 Gly-tRNA(Gly) + 37 Lys-tRNA(Lys) + 26 Phe-tRNA(Phe) + 34 Pro-tRNA(Pro) + 39 Ser-tRNA(Ser) + 37 Thr-tRNA(Thr) + 27 Asp-tRNA(Asp) + 18 s_0428 + 42 s_0748 -> 2234 H+ + 1117 ADP + 2234 phosphate + 1117 GDP + 39 tRNA(Val), cytoplasmic + 27 tRNA(Ile), cytoplasmic + 50 tRNA(Leu), cytoplasmic + 10 tRNA(Trp), cytoplasmic + 17 tRNA(Met), cytoplasmic + 13 tRNA(Cys), cytoplasmic + 9 tRNA(His), cytoplasmic + 19 tRNA(Tyr), cytoplasmic + 30 tRNA(Ala), cytoplasmic + 27 tRNA(Asn), cytoplasmic + 12 tRNA(Gln), cytoplasmic + 45 tRNA(Gly), cytoplasmic + 37 tRNA(Lys), cytoplasmic + 26 tRNA(Phe), cytoplasmic + 34 tRNA(Pro), cytoplasmic + 39 tRNA(Ser), cytoplasmic + 37 tRNA(Thr), cytoplasmic + 27 tRNA(Asp), cytoplasmic + KLMA 20827 peptide + 18 s_1583 + 42 s_1591 in the cytoplasm. r_KLMA_20827_peptide_translation, no gene assigned.
- 945 ATP + 1890 H2O + 945 GTP + 16 Val-tRNA(Val) + 19 Ile-tRNA(Ile) + 58 Leu-tRNA(Leu) + 6 Trp-tRNA(Trp) + 4 Met-tRNA(Met) + 8 Cys-tRNA(Cys) + 12 His-tRNA(His) + 30 Tyr-tRNA(Tyr) + 23 Ala-tRNA(Ala) + 36 Asn-tRNA(Asn) + 19 Gln-tRNA(Gln) + 26 Gly-tRNA(Gly) + 23 Lys-tRNA(Lys) + 25 Phe-tRNA(Phe) + 17 Pro-tRNA(Pro) + 45 Ser-tRNA(Ser) + 29 Thr-tRNA(Thr) + 26 Asp-tRNA(Asp) + 16 s_0428 + 34 s_0748 -> 1890 H+ + 945 ADP + 1890 phosphate + 945 GDP + 16 tRNA(Val), cytoplasmic + 19 tRNA(Ile), cytoplasmic + 58 tRNA(Leu), cytoplasmic + 6 tRNA(Trp), cytoplasmic + 4 tRNA(Met), cytoplasmic + 8 tRNA(Cys), cytoplasmic + 12 tRNA(His), cytoplasmic + 30 tRNA(Tyr), cytoplasmic + 23 tRNA(Ala), cytoplasmic + 36 tRNA(Asn), cytoplasmic + 19 tRNA(Gln), cytoplasmic + 26 tRNA(Gly), cytoplasmic + 23 tRNA(Lys), cytoplasmic + 25 tRNA(Phe), cytoplasmic + 17 tRNA(Pro), cytoplasmic + 45 tRNA(Ser), cytoplasmic + 29 tRNA(Thr), cytoplasmic + 26 tRNA(Asp), cytoplasmic + KLMA 20829 peptide + 16 s_1583 + 34 s_1591 in the cytoplasm. r_KLMA_20829_peptide_translation, no gene assigned.
- 1163 ATP + 2326 H2O + 1163 GTP + 42 Val-tRNA(Val) + 41 Ile-tRNA(Ile) + 44 Leu-tRNA(Leu) + 7 Trp-tRNA(Trp) + 21 Met-tRNA(Met) + 11 Cys-tRNA(Cys) + 10 His-tRNA(His) + 30 Tyr-tRNA(Tyr) + 46 Ala-tRNA(Ala) + 28 Asn-tRNA(Asn) + 14 Gln-tRNA(Gln) + 42 Gly-tRNA(Gly) + 31 Lys-tRNA(Lys) + 43 Phe-tRNA(Phe) + 24 Pro-tRNA(Pro) + 53 Ser-tRNA(Ser) + 27 Thr-tRNA(Thr) + 18 Asp-tRNA(Asp) + 24 s_0428 + 25 s_0748 -> 2326 H+ + 1163 ADP + 2326 phosphate + 1163 GDP + 42 tRNA(Val), cytoplasmic + 41 tRNA(Ile), cytoplasmic + 44 tRNA(Leu), cytoplasmic + 7 tRNA(Trp), cytoplasmic + 21 tRNA(Met), cytoplasmic + 11 tRNA(Cys), cytoplasmic + 10 tRNA(His), cytoplasmic + 30 tRNA(Tyr), cytoplasmic + 46 tRNA(Ala), cytoplasmic + 28 tRNA(Asn), cytoplasmic + 14 tRNA(Gln), cytoplasmic + 42 tRNA(Gly), cytoplasmic + 31 tRNA(Lys), cytoplasmic + 43 tRNA(Phe), cytoplasmic + 24 tRNA(Pro), cytoplasmic + 53 tRNA(Ser), cytoplasmic + 27 tRNA(Thr), cytoplasmic + 18 tRNA(Asp), cytoplasmic + KLMA 20830 peptide + 24 s_1583 + 25 s_1591 in the cytoplasm. r_KLMA_20830_peptide_translation, no gene assigned.
- 979 ATP + 1958 H2O + 979 GTP + 27 Val-tRNA(Val) + 41 Ile-tRNA(Ile) + 48 Leu-tRNA(Leu) + 5 Trp-tRNA(Trp) + 21 Met-tRNA(Met) + 12 Cys-tRNA(Cys) + 14 His-tRNA(His) + 17 Tyr-tRNA(Tyr) + 36 Ala-tRNA(Ala) + 25 Asn-tRNA(Asn) + 16 Gln-tRNA(Gln) + 34 Gly-tRNA(Gly) + 32 Lys-tRNA(Lys) + 22 Phe-tRNA(Phe) + 21 Pro-tRNA(Pro) + 28 Ser-tRNA(Ser) + 24 Thr-tRNA(Thr) + 27 Asp-tRNA(Asp) + 14 s_0428 + 25 s_0748 -> 1958 H+ + 979 ADP + 1958 phosphate + 979 GDP + 27 tRNA(Val), cytoplasmic + 41 tRNA(Ile), cytoplasmic + 48 tRNA(Leu), cytoplasmic + 5 tRNA(Trp), cytoplasmic + 21 tRNA(Met), cytoplasmic + 12 tRNA(Cys), cytoplasmic + 14 tRNA(His), cytoplasmic + 17 tRNA(Tyr), cytoplasmic + 36 tRNA(Ala), cytoplasmic + 25 tRNA(Asn), cytoplasmic + 16 tRNA(Gln), cytoplasmic + 34 tRNA(Gly), cytoplasmic + 32 tRNA(Lys), cytoplasmic + 22 tRNA(Phe), cytoplasmic + 21 tRNA(Pro), cytoplasmic + 28 tRNA(Ser), cytoplasmic + 24 tRNA(Thr), cytoplasmic + 27 tRNA(Asp), cytoplasmic + KLMA 20831 peptide + 14 s_1583 + 25 s_1591 in the cytoplasm. r_KLMA_20831_peptide_translation, no gene assigned.
- 459 ATP + 918 H2O + 459 GTP + 15 Val-tRNA(Val) + 17 Ile-tRNA(Ile) + 26 Leu-tRNA(Leu) + 2 Trp-tRNA(Trp) + 6 Met-tRNA(Met) + 4 Cys-tRNA(Cys) + 6 His-tRNA(His) + 4 Tyr-tRNA(Tyr) + 8 Ala-tRNA(Ala) + 8 Asn-tRNA(Asn) + 5 Gln-tRNA(Gln) + 18 Gly-tRNA(Gly) + 16 Lys-tRNA(Lys) + 11 Phe-tRNA(Phe) + 11 Pro-tRNA(Pro) + 12 Ser-tRNA(Ser) + 23 Thr-tRNA(Thr) + 16 Asp-tRNA(Asp) + 7 s_0428 + 14 s_0748 -> 918 H+ + 459 ADP + 918 phosphate + 459 GDP + 15 tRNA(Val), cytoplasmic + 17 tRNA(Ile), cytoplasmic + 26 tRNA(Leu), cytoplasmic + 2 tRNA(Trp), cytoplasmic + 6 tRNA(Met), cytoplasmic + 4 tRNA(Cys), cytoplasmic + 6 tRNA(His), cytoplasmic + 4 tRNA(Tyr), cytoplasmic + 8 tRNA(Ala), cytoplasmic + 8 tRNA(Asn), cytoplasmic + 5 tRNA(Gln), cytoplasmic + 18 tRNA(Gly), cytoplasmic + 16 tRNA(Lys), cytoplasmic + 11 tRNA(Phe), cytoplasmic + 11 tRNA(Pro), cytoplasmic + 12 tRNA(Ser), cytoplasmic + 23 tRNA(Thr), cytoplasmic + 16 tRNA(Asp), cytoplasmic + KLMA 20832 peptide + 7 s_1583 + 14 s_1591 in the cytoplasm. r_KLMA_20832_peptide_translation, no gene assigned.
- 1073 ATP + 2146 H2O + 1073 GTP + 45 Val-tRNA(Val) + 37 Ile-tRNA(Ile) + 59 Leu-tRNA(Leu) + 11 Trp-tRNA(Trp) + 18 Met-tRNA(Met) + 10 Cys-tRNA(Cys) + 10 His-tRNA(His) + 18 Tyr-tRNA(Tyr) + 45 Ala-tRNA(Ala) + 16 Asn-tRNA(Asn) + 10 Gln-tRNA(Gln) + 33 Gly-tRNA(Gly) + 21 Lys-tRNA(Lys) + 31 Phe-tRNA(Phe) + 18 Pro-tRNA(Pro) + 68 Ser-tRNA(Ser) + 32 Thr-tRNA(Thr) + 14 Asp-tRNA(Asp) + 20 s_0428 + 20 s_0748 -> 2146 H+ + 1073 ADP + 2146 phosphate + 1073 GDP + 45 tRNA(Val), cytoplasmic + 37 tRNA(Ile), cytoplasmic + 59 tRNA(Leu), cytoplasmic + 11 tRNA(Trp), cytoplasmic + 18 tRNA(Met), cytoplasmic + 10 tRNA(Cys), cytoplasmic + 10 tRNA(His), cytoplasmic + 18 tRNA(Tyr), cytoplasmic + 45 tRNA(Ala), cytoplasmic + 16 tRNA(Asn), cytoplasmic + 10 tRNA(Gln), cytoplasmic + 33 tRNA(Gly), cytoplasmic + 21 tRNA(Lys), cytoplasmic + 31 tRNA(Phe), cytoplasmic + 18 tRNA(Pro), cytoplasmic + 68 tRNA(Ser), cytoplasmic + 32 tRNA(Thr), cytoplasmic + 14 tRNA(Asp), cytoplasmic + KLMA 20833 peptide + 20 s_1583 + 20 s_1591 in the cytoplasm. r_KLMA_20833_peptide_translation, no gene assigned.
- 1109 ATP + 2218 H2O + 1109 GTP + 28 Val-tRNA(Val) + 46 Ile-tRNA(Ile) + 53 Leu-tRNA(Leu) + 4 Trp-tRNA(Trp) + 13 Met-tRNA(Met) + 7 Cys-tRNA(Cys) + 10 His-tRNA(His) + 21 Tyr-tRNA(Tyr) + 34 Ala-tRNA(Ala) + 19 Asn-tRNA(Asn) + 17 Gln-tRNA(Gln) + 39 Gly-tRNA(Gly) + 38 Lys-tRNA(Lys) + 24 Phe-tRNA(Phe) + 45 Pro-tRNA(Pro) + 40 Ser-tRNA(Ser) + 33 Thr-tRNA(Thr) + 36 Asp-tRNA(Asp) + 12 s_0428 + 35 s_0748 -> 2218 H+ + 1109 ADP + 2218 phosphate + 1109 GDP + 28 tRNA(Val), cytoplasmic + 46 tRNA(Ile), cytoplasmic + 53 tRNA(Leu), cytoplasmic + 4 tRNA(Trp), cytoplasmic + 13 tRNA(Met), cytoplasmic + 7 tRNA(Cys), cytoplasmic + 10 tRNA(His), cytoplasmic + 21 tRNA(Tyr), cytoplasmic + 34 tRNA(Ala), cytoplasmic + 19 tRNA(Asn), cytoplasmic + 17 tRNA(Gln), cytoplasmic + 39 tRNA(Gly), cytoplasmic + 38 tRNA(Lys), cytoplasmic + 24 tRNA(Phe), cytoplasmic + 45 tRNA(Pro), cytoplasmic + 40 tRNA(Ser), cytoplasmic + 33 tRNA(Thr), cytoplasmic + 36 tRNA(Asp), cytoplasmic + KLMA 20834 peptide + 12 s_1583 + 35 s_1591 in the cytoplasm. r_KLMA_20834_peptide_translation, no gene assigned.
- 1137 ATP + 2274 H2O + 1137 GTP + 56 Val-tRNA(Val) + 41 Ile-tRNA(Ile) + 58 Leu-tRNA(Leu) + 4 Trp-tRNA(Trp) + 22 Met-tRNA(Met) + 10 Cys-tRNA(Cys) + 7 His-tRNA(His) + 21 Tyr-tRNA(Tyr) + 56 Ala-tRNA(Ala) + 20 Asn-tRNA(Asn) + 17 Gln-tRNA(Gln) + 49 Gly-tRNA(Gly) + 28 Lys-tRNA(Lys) + 39 Phe-tRNA(Phe) + 15 Pro-tRNA(Pro) + 49 Ser-tRNA(Ser) + 25 Thr-tRNA(Thr) + 13 Asp-tRNA(Asp) + 13 s_0428 + 25 s_0748 -> 2274 H+ + 1137 ADP + 2274 phosphate + 1137 GDP + 56 tRNA(Val), cytoplasmic + 41 tRNA(Ile), cytoplasmic + 58 tRNA(Leu), cytoplasmic + 4 tRNA(Trp), cytoplasmic + 22 tRNA(Met), cytoplasmic + 10 tRNA(Cys), cytoplasmic + 7 tRNA(His), cytoplasmic + 21 tRNA(Tyr), cytoplasmic + 56 tRNA(Ala), cytoplasmic + 20 tRNA(Asn), cytoplasmic + 17 tRNA(Gln), cytoplasmic + 49 tRNA(Gly), cytoplasmic + 28 tRNA(Lys), cytoplasmic + 39 tRNA(Phe), cytoplasmic + 15 tRNA(Pro), cytoplasmic + 49 tRNA(Ser), cytoplasmic + 25 tRNA(Thr), cytoplasmic + 13 tRNA(Asp), cytoplasmic + KLMA 30001 peptide + 13 s_1583 + 25 s_1591 in the cytoplasm. r_KLMA_30001_peptide_translation, no gene assigned.
- 2053 ATP + 4106 H2O + 2053 GTP + 74 Val-tRNA(Val) + 54 Ile-tRNA(Ile) + 75 Leu-tRNA(Leu) + 19 Trp-tRNA(Trp) + 10 Met-tRNA(Met) + 7 Cys-tRNA(Cys) + 37 His-tRNA(His) + 54 Tyr-tRNA(Tyr) + 49 Ala-tRNA(Ala) + 58 Asn-tRNA(Asn) + 28 Gln-tRNA(Gln) + 68 Gly-tRNA(Gly) + 82 Lys-tRNA(Lys) + 58 Phe-tRNA(Phe) + 51 Pro-tRNA(Pro) + 62 Ser-tRNA(Ser) + 49 Thr-tRNA(Thr) + 75 Asp-tRNA(Asp) + 34 s_0428 + 82 s_0748 -> 4106 H+ + 2053 ADP + 4106 phosphate + 2053 GDP + 74 tRNA(Val), cytoplasmic + 54 tRNA(Ile), cytoplasmic + 75 tRNA(Leu), cytoplasmic + 19 tRNA(Trp), cytoplasmic + 10 tRNA(Met), cytoplasmic + 7 tRNA(Cys), cytoplasmic + 37 tRNA(His), cytoplasmic + 54 tRNA(Tyr), cytoplasmic + 49 tRNA(Ala), cytoplasmic + 58 tRNA(Asn), cytoplasmic + 28 tRNA(Gln), cytoplasmic + 68 tRNA(Gly), cytoplasmic + 82 tRNA(Lys), cytoplasmic + 58 tRNA(Phe), cytoplasmic + 51 tRNA(Pro), cytoplasmic + 62 tRNA(Ser), cytoplasmic + 49 tRNA(Thr), cytoplasmic + 75 tRNA(Asp), cytoplasmic + KLMA 30009 peptide + 34 s_1583 + 82 s_1591 in the cytoplasm. r_KLMA_30009_peptide_translation, no gene assigned.
- 1177 ATP + 2354 H2O + 1177 GTP + 43 Val-tRNA(Val) + 37 Ile-tRNA(Ile) + 58 Leu-tRNA(Leu) + 8 Trp-tRNA(Trp) + 19 Met-tRNA(Met) + 9 Cys-tRNA(Cys) + 9 His-tRNA(His) + 27 Tyr-tRNA(Tyr) + 49 Ala-tRNA(Ala) + 28 Asn-tRNA(Asn) + 16 Gln-tRNA(Gln) + 43 Gly-tRNA(Gly) + 32 Lys-tRNA(Lys) + 39 Phe-tRNA(Phe) + 19 Pro-tRNA(Pro) + 49 Ser-tRNA(Ser) + 30 Thr-tRNA(Thr) + 20 Asp-tRNA(Asp) + 22 s_0428 + 31 s_0748 -> 2354 H+ + 1177 ADP + 2354 phosphate + 1177 GDP + 43 tRNA(Val), cytoplasmic + 37 tRNA(Ile), cytoplasmic + 58 tRNA(Leu), cytoplasmic + 8 tRNA(Trp), cytoplasmic + 19 tRNA(Met), cytoplasmic + 9 tRNA(Cys), cytoplasmic + 9 tRNA(His), cytoplasmic + 27 tRNA(Tyr), cytoplasmic + 49 tRNA(Ala), cytoplasmic + 28 tRNA(Asn), cytoplasmic + 16 tRNA(Gln), cytoplasmic + 43 tRNA(Gly), cytoplasmic + 32 tRNA(Lys), cytoplasmic + 39 tRNA(Phe), cytoplasmic + 19 tRNA(Pro), cytoplasmic + 49 tRNA(Ser), cytoplasmic + 30 tRNA(Thr), cytoplasmic + 20 tRNA(Asp), cytoplasmic + KLMA 30010 peptide + 22 s_1583 + 31 s_1591 in the cytoplasm. r_KLMA_30010_peptide_translation, no gene assigned.
- 1693 ATP + 3386 H2O + 1693 GTP + 69 Val-tRNA(Val) + 45 Ile-tRNA(Ile) + 72 Leu-tRNA(Leu) + 11 Trp-tRNA(Trp) + 12 Met-tRNA(Met) + 5 Cys-tRNA(Cys) + 13 His-tRNA(His) + 30 Tyr-tRNA(Tyr) + 55 Ala-tRNA(Ala) + 48 Asn-tRNA(Asn) + 20 Gln-tRNA(Gln) + 73 Gly-tRNA(Gly) + 68 Lys-tRNA(Lys) + 41 Phe-tRNA(Phe) + 32 Pro-tRNA(Pro) + 60 Ser-tRNA(Ser) + 41 Thr-tRNA(Thr) + 54 Asp-tRNA(Asp) + 31 s_0428 + 66 s_0748 -> 3386 H+ + 1693 ADP + 3386 phosphate + 1693 GDP + 69 tRNA(Val), cytoplasmic + 45 tRNA(Ile), cytoplasmic + 72 tRNA(Leu), cytoplasmic + 11 tRNA(Trp), cytoplasmic + 12 tRNA(Met), cytoplasmic + 5 tRNA(Cys), cytoplasmic + 13 tRNA(His), cytoplasmic + 30 tRNA(Tyr), cytoplasmic + 55 tRNA(Ala), cytoplasmic + 48 tRNA(Asn), cytoplasmic + 20 tRNA(Gln), cytoplasmic + 73 tRNA(Gly), cytoplasmic + 68 tRNA(Lys), cytoplasmic + 41 tRNA(Phe), cytoplasmic + 32 tRNA(Pro), cytoplasmic + 60 tRNA(Ser), cytoplasmic + 41 tRNA(Thr), cytoplasmic + 54 tRNA(Asp), cytoplasmic + KLMA 30011 peptide + 31 s_1583 + 66 s_1591 in the cytoplasm. r_KLMA_30011_peptide_translation, no gene assigned.
- 1129 ATP + 2258 H2O + 1129 GTP + 35 Val-tRNA(Val) + 30 Ile-tRNA(Ile) + 62 Leu-tRNA(Leu) + 5 Trp-tRNA(Trp) + 14 Met-tRNA(Met) + 4 Cys-tRNA(Cys) + 13 His-tRNA(His) + 20 Tyr-tRNA(Tyr) + 38 Ala-tRNA(Ala) + 30 Asn-tRNA(Asn) + 21 Gln-tRNA(Gln) + 36 Gly-tRNA(Gly) + 49 Lys-tRNA(Lys) + 26 Phe-tRNA(Phe) + 21 Pro-tRNA(Pro) + 34 Ser-tRNA(Ser) + 30 Thr-tRNA(Thr) + 31 Asp-tRNA(Asp) + 24 s_0428 + 41 s_0748 -> 2258 H+ + 1129 ADP + 2258 phosphate + 1129 GDP + 35 tRNA(Val), cytoplasmic + 30 tRNA(Ile), cytoplasmic + 62 tRNA(Leu), cytoplasmic + 5 tRNA(Trp), cytoplasmic + 14 tRNA(Met), cytoplasmic + 4 tRNA(Cys), cytoplasmic + 13 tRNA(His), cytoplasmic + 20 tRNA(Tyr), cytoplasmic + 38 tRNA(Ala), cytoplasmic + 30 tRNA(Asn), cytoplasmic + 21 tRNA(Gln), cytoplasmic + 36 tRNA(Gly), cytoplasmic + 49 tRNA(Lys), cytoplasmic + 26 tRNA(Phe), cytoplasmic + 21 tRNA(Pro), cytoplasmic + 34 tRNA(Ser), cytoplasmic + 30 tRNA(Thr), cytoplasmic + 31 tRNA(Asp), cytoplasmic + KLMA 30013 peptide + 24 s_1583 + 41 s_1591 in the cytoplasm. r_KLMA_30013_peptide_translation, no gene assigned.
- 621 ATP + 1242 H2O + 621 GTP + 18 Val-tRNA(Val) + 25 Ile-tRNA(Ile) + 28 Leu-tRNA(Leu) + 6 Trp-tRNA(Trp) + 3 Met-tRNA(Met) + Cys-tRNA(Cys) + 5 His-tRNA(His) + 9 Tyr-tRNA(Tyr) + 22 Ala-tRNA(Ala) + 19 Asn-tRNA(Asn) + 10 Gln-tRNA(Gln) + 19 Gly-tRNA(Gly) + 26 Lys-tRNA(Lys) + 9 Phe-tRNA(Phe) + 19 Pro-tRNA(Pro) + 19 Ser-tRNA(Ser) + 23 Thr-tRNA(Thr) + 20 Asp-tRNA(Asp) + 10 s_0428 + 19 s_0748 -> 1242 H+ + 621 ADP + 1242 phosphate + 621 GDP + 18 tRNA(Val), cytoplasmic + 25 tRNA(Ile), cytoplasmic + 28 tRNA(Leu), cytoplasmic + 6 tRNA(Trp), cytoplasmic + 3 tRNA(Met), cytoplasmic + tRNA(Cys), cytoplasmic + 5 tRNA(His), cytoplasmic + 9 tRNA(Tyr), cytoplasmic + 22 tRNA(Ala), cytoplasmic + 19 tRNA(Asn), cytoplasmic + 10 tRNA(Gln), cytoplasmic + 19 tRNA(Gly), cytoplasmic + 26 tRNA(Lys), cytoplasmic + 9 tRNA(Phe), cytoplasmic + 19 tRNA(Pro), cytoplasmic + 19 tRNA(Ser), cytoplasmic + 23 tRNA(Thr), cytoplasmic + 20 tRNA(Asp), cytoplasmic + KLMA 30016 peptide + 10 s_1583 + 19 s_1591 in the cytoplasm. r_KLMA_30016_peptide_translation, no gene assigned.
- 1141 ATP + 2282 H2O + 1141 GTP + 45 Val-tRNA(Val) + 61 Ile-tRNA(Ile) + 43 Leu-tRNA(Leu) + 11 Trp-tRNA(Trp) + 16 Met-tRNA(Met) + 12 Cys-tRNA(Cys) + 10 His-tRNA(His) + 24 Tyr-tRNA(Tyr) + 45 Ala-tRNA(Ala) + 23 Asn-tRNA(Asn) + 12 Gln-tRNA(Gln) + 41 Gly-tRNA(Gly) + 20 Lys-tRNA(Lys) + 41 Phe-tRNA(Phe) + 24 Pro-tRNA(Pro) + 48 Ser-tRNA(Ser) + 34 Thr-tRNA(Thr) + 16 Asp-tRNA(Asp) + 22 s_0428 + 22 s_0748 -> 2282 H+ + 1141 ADP + 2282 phosphate + 1141 GDP + 45 tRNA(Val), cytoplasmic + 61 tRNA(Ile), cytoplasmic + 43 tRNA(Leu), cytoplasmic + 11 tRNA(Trp), cytoplasmic + 16 tRNA(Met), cytoplasmic + 12 tRNA(Cys), cytoplasmic + 10 tRNA(His), cytoplasmic + 24 tRNA(Tyr), cytoplasmic + 45 tRNA(Ala), cytoplasmic + 23 tRNA(Asn), cytoplasmic + 12 tRNA(Gln), cytoplasmic + 41 tRNA(Gly), cytoplasmic + 20 tRNA(Lys), cytoplasmic + 41 tRNA(Phe), cytoplasmic + 24 tRNA(Pro), cytoplasmic + 48 tRNA(Ser), cytoplasmic + 34 tRNA(Thr), cytoplasmic + 16 tRNA(Asp), cytoplasmic + KLMA 30017 peptide + 22 s_1583 + 22 s_1591 in the cytoplasm. r_KLMA_30017_peptide_translation, no gene assigned.
- 685 ATP + 1370 H2O + 685 GTP + 28 Val-tRNA(Val) + 19 Ile-tRNA(Ile) + 33 Leu-tRNA(Leu) + 3 Trp-tRNA(Trp) + 3 Met-tRNA(Met) + 2 Cys-tRNA(Cys) + 8 His-tRNA(His) + 13 Tyr-tRNA(Tyr) + 28 Ala-tRNA(Ala) + 19 Asn-tRNA(Asn) + 13 Gln-tRNA(Gln) + 17 Gly-tRNA(Gly) + 30 Lys-tRNA(Lys) + 18 Phe-tRNA(Phe) + 11 Pro-tRNA(Pro) + 18 Ser-tRNA(Ser) + 24 Thr-tRNA(Thr) + 22 Asp-tRNA(Asp) + 9 s_0428 + 24 s_0748 -> 1370 H+ + 685 ADP + 1370 phosphate + 685 GDP + 28 tRNA(Val), cytoplasmic + 19 tRNA(Ile), cytoplasmic + 33 tRNA(Leu), cytoplasmic + 3 tRNA(Trp), cytoplasmic + 3 tRNA(Met), cytoplasmic + 2 tRNA(Cys), cytoplasmic + 8 tRNA(His), cytoplasmic + 13 tRNA(Tyr), cytoplasmic + 28 tRNA(Ala), cytoplasmic + 19 tRNA(Asn), cytoplasmic + 13 tRNA(Gln), cytoplasmic + 17 tRNA(Gly), cytoplasmic + 30 tRNA(Lys), cytoplasmic + 18 tRNA(Phe), cytoplasmic + 11 tRNA(Pro), cytoplasmic + 18 tRNA(Ser), cytoplasmic + 24 tRNA(Thr), cytoplasmic + 22 tRNA(Asp), cytoplasmic + KLMA 30018 peptide + 9 s_1583 + 24 s_1591 in the cytoplasm. r_KLMA_30018_peptide_translation, no gene assigned.
- 1077 ATP + 2154 H2O + 1077 GTP + 39 Val-tRNA(Val) + 38 Ile-tRNA(Ile) + 39 Leu-tRNA(Leu) + 9 Trp-tRNA(Trp) + 3 Met-tRNA(Met) + Cys-tRNA(Cys) + 11 His-tRNA(His) + 18 Tyr-tRNA(Tyr) + 26 Ala-tRNA(Ala) + 22 Asn-tRNA(Asn) + 13 Gln-tRNA(Gln) + 36 Gly-tRNA(Gly) + 44 Lys-tRNA(Lys) + 31 Phe-tRNA(Phe) + 28 Pro-tRNA(Pro) + 46 Ser-tRNA(Ser) + 33 Thr-tRNA(Thr) + 36 Asp-tRNA(Asp) + 23 s_0428 + 42 s_0748 -> 2154 H+ + 1077 ADP + 2154 phosphate + 1077 GDP + 39 tRNA(Val), cytoplasmic + 38 tRNA(Ile), cytoplasmic + 39 tRNA(Leu), cytoplasmic + 9 tRNA(Trp), cytoplasmic + 3 tRNA(Met), cytoplasmic + tRNA(Cys), cytoplasmic + 11 tRNA(His), cytoplasmic + 18 tRNA(Tyr), cytoplasmic + 26 tRNA(Ala), cytoplasmic + 22 tRNA(Asn), cytoplasmic + 13 tRNA(Gln), cytoplasmic + 36 tRNA(Gly), cytoplasmic + 44 tRNA(Lys), cytoplasmic + 31 tRNA(Phe), cytoplasmic + 28 tRNA(Pro), cytoplasmic + 46 tRNA(Ser), cytoplasmic + 33 tRNA(Thr), cytoplasmic + 36 tRNA(Asp), cytoplasmic + KLMA 30019 peptide + 23 s_1583 + 42 s_1591 in the cytoplasm. r_KLMA_30019_peptide_translation, no gene assigned.
- 793 ATP + 1586 H2O + 793 GTP + 31 Val-tRNA(Val) + 25 Ile-tRNA(Ile) + 39 Leu-tRNA(Leu) + 4 Trp-tRNA(Trp) + 13 Met-tRNA(Met) + 3 Cys-tRNA(Cys) + 13 His-tRNA(His) + 15 Tyr-tRNA(Tyr) + 33 Ala-tRNA(Ala) + 16 Asn-tRNA(Asn) + 18 Gln-tRNA(Gln) + 22 Gly-tRNA(Gly) + 36 Lys-tRNA(Lys) + 12 Phe-tRNA(Phe) + 20 Pro-tRNA(Pro) + 24 Ser-tRNA(Ser) + 21 Thr-tRNA(Thr) + 20 Asp-tRNA(Asp) + 4 s_0428 + 27 s_0748 -> 1586 H+ + 793 ADP + 1586 phosphate + 793 GDP + 31 tRNA(Val), cytoplasmic + 25 tRNA(Ile), cytoplasmic + 39 tRNA(Leu), cytoplasmic + 4 tRNA(Trp), cytoplasmic + 13 tRNA(Met), cytoplasmic + 3 tRNA(Cys), cytoplasmic + 13 tRNA(His), cytoplasmic + 15 tRNA(Tyr), cytoplasmic + 33 tRNA(Ala), cytoplasmic + 16 tRNA(Asn), cytoplasmic + 18 tRNA(Gln), cytoplasmic + 22 tRNA(Gly), cytoplasmic + 36 tRNA(Lys), cytoplasmic + 12 tRNA(Phe), cytoplasmic + 20 tRNA(Pro), cytoplasmic + 24 tRNA(Ser), cytoplasmic + 21 tRNA(Thr), cytoplasmic + 20 tRNA(Asp), cytoplasmic + KLMA 30024 peptide + 4 s_1583 + 27 s_1591 in the cytoplasm. r_KLMA_30024_peptide_translation, no gene assigned.
- 1249 ATP + 2498 H2O + 1249 GTP + 56 Val-tRNA(Val) + 30 Ile-tRNA(Ile) + 58 Leu-tRNA(Leu) + 8 Trp-tRNA(Trp) + 13 Met-tRNA(Met) + 6 Cys-tRNA(Cys) + 18 His-tRNA(His) + 28 Tyr-tRNA(Tyr) + 37 Ala-tRNA(Ala) + 44 Asn-tRNA(Asn) + 26 Gln-tRNA(Gln) + 34 Gly-tRNA(Gly) + 41 Lys-tRNA(Lys) + 32 Phe-tRNA(Phe) + 22 Pro-tRNA(Pro) + 37 Ser-tRNA(Ser) + 31 Thr-tRNA(Thr) + 39 Asp-tRNA(Asp) + 32 s_0428 + 32 s_0748 -> 2498 H+ + 1249 ADP + 2498 phosphate + 1249 GDP + 56 tRNA(Val), cytoplasmic + 30 tRNA(Ile), cytoplasmic + 58 tRNA(Leu), cytoplasmic + 8 tRNA(Trp), cytoplasmic + 13 tRNA(Met), cytoplasmic + 6 tRNA(Cys), cytoplasmic + 18 tRNA(His), cytoplasmic + 28 tRNA(Tyr), cytoplasmic + 37 tRNA(Ala), cytoplasmic + 44 tRNA(Asn), cytoplasmic + 26 tRNA(Gln), cytoplasmic + 34 tRNA(Gly), cytoplasmic + 41 tRNA(Lys), cytoplasmic + 32 tRNA(Phe), cytoplasmic + 22 tRNA(Pro), cytoplasmic + 37 tRNA(Ser), cytoplasmic + 31 tRNA(Thr), cytoplasmic + 39 tRNA(Asp), cytoplasmic + KLMA 30028 peptide + 32 s_1583 + 32 s_1591 in the cytoplasm. r_KLMA_30028_peptide_translation, no gene assigned.
- 987 ATP + 1974 H2O + 987 GTP + 49 Val-tRNA(Val) + 30 Ile-tRNA(Ile) + 45 Leu-tRNA(Leu) + 3 Trp-tRNA(Trp) + 9 Met-tRNA(Met) + 6 Cys-tRNA(Cys) + 11 His-tRNA(His) + 16 Tyr-tRNA(Tyr) + 37 Ala-tRNA(Ala) + 18 Asn-tRNA(Asn) + 20 Gln-tRNA(Gln) + 38 Gly-tRNA(Gly) + 30 Lys-tRNA(Lys) + 17 Phe-tRNA(Phe) + 16 Pro-tRNA(Pro) + 35 Ser-tRNA(Ser) + 26 Thr-tRNA(Thr) + 25 Asp-tRNA(Asp) + 24 s_0428 + 38 s_0748 -> 1974 H+ + 987 ADP + 1974 phosphate + 987 GDP + 49 tRNA(Val), cytoplasmic + 30 tRNA(Ile), cytoplasmic + 45 tRNA(Leu), cytoplasmic + 3 tRNA(Trp), cytoplasmic + 9 tRNA(Met), cytoplasmic + 6 tRNA(Cys), cytoplasmic + 11 tRNA(His), cytoplasmic + 16 tRNA(Tyr), cytoplasmic + 37 tRNA(Ala), cytoplasmic + 18 tRNA(Asn), cytoplasmic + 20 tRNA(Gln), cytoplasmic + 38 tRNA(Gly), cytoplasmic + 30 tRNA(Lys), cytoplasmic + 17 tRNA(Phe), cytoplasmic + 16 tRNA(Pro), cytoplasmic + 35 tRNA(Ser), cytoplasmic + 26 tRNA(Thr), cytoplasmic + 25 tRNA(Asp), cytoplasmic + KLMA 30029 peptide + 24 s_1583 + 38 s_1591 in the cytoplasm. r_KLMA_30029_peptide_translation, no gene assigned.
- 809 ATP + 1618 H2O + 809 GTP + 26 Val-tRNA(Val) + 24 Ile-tRNA(Ile) + 34 Leu-tRNA(Leu) + 11 Trp-tRNA(Trp) + 8 Met-tRNA(Met) + 8 His-tRNA(His) + 10 Tyr-tRNA(Tyr) + 29 Ala-tRNA(Ala) + 22 Asn-tRNA(Asn) + 17 Gln-tRNA(Gln) + 18 Gly-tRNA(Gly) + 35 Lys-tRNA(Lys) + 23 Phe-tRNA(Phe) + 21 Pro-tRNA(Pro) + 21 Ser-tRNA(Ser) + 26 Thr-tRNA(Thr) + 26 Asp-tRNA(Asp) + 19 s_0428 + 26 s_0748 -> 1618 H+ + 809 ADP + 1618 phosphate + 809 GDP + 26 tRNA(Val), cytoplasmic + 24 tRNA(Ile), cytoplasmic + 34 tRNA(Leu), cytoplasmic + 11 tRNA(Trp), cytoplasmic + 8 tRNA(Met), cytoplasmic + 8 tRNA(His), cytoplasmic + 10 tRNA(Tyr), cytoplasmic + 29 tRNA(Ala), cytoplasmic + 22 tRNA(Asn), cytoplasmic + 17 tRNA(Gln), cytoplasmic + 18 tRNA(Gly), cytoplasmic + 35 tRNA(Lys), cytoplasmic + 23 tRNA(Phe), cytoplasmic + 21 tRNA(Pro), cytoplasmic + 21 tRNA(Ser), cytoplasmic + 26 tRNA(Thr), cytoplasmic + 26 tRNA(Asp), cytoplasmic + KLMA 30031 peptide + 19 s_1583 + 26 s_1591 in the cytoplasm. r_KLMA_30031_peptide_translation, no gene assigned.
- 2595 ATP + 5190 H2O + 2595 GTP + 85 Val-tRNA(Val) + 101 Ile-tRNA(Ile) + 159 Leu-tRNA(Leu) + 17 Trp-tRNA(Trp) + 35 Met-tRNA(Met) + 22 Cys-tRNA(Cys) + 17 His-tRNA(His) + 45 Tyr-tRNA(Tyr) + 78 Ala-tRNA(Ala) + 58 Asn-tRNA(Asn) + 54 Gln-tRNA(Gln) + 71 Gly-tRNA(Gly) + 69 Lys-tRNA(Lys) + 61 Phe-tRNA(Phe) + 27 Pro-tRNA(Pro) + 127 Ser-tRNA(Ser) + 82 Thr-tRNA(Thr) + 57 Asp-tRNA(Asp) + 67 s_0428 + 65 s_0748 -> 5190 H+ + 2595 ADP + 5190 phosphate + 2595 GDP + 85 tRNA(Val), cytoplasmic + 101 tRNA(Ile), cytoplasmic + 159 tRNA(Leu), cytoplasmic + 17 tRNA(Trp), cytoplasmic + 35 tRNA(Met), cytoplasmic + 22 tRNA(Cys), cytoplasmic + 17 tRNA(His), cytoplasmic + 45 tRNA(Tyr), cytoplasmic + 78 tRNA(Ala), cytoplasmic + 58 tRNA(Asn), cytoplasmic + 54 tRNA(Gln), cytoplasmic + 71 tRNA(Gly), cytoplasmic + 69 tRNA(Lys), cytoplasmic + 61 tRNA(Phe), cytoplasmic + 27 tRNA(Pro), cytoplasmic + 127 tRNA(Ser), cytoplasmic + 82 tRNA(Thr), cytoplasmic + 57 tRNA(Asp), cytoplasmic + KLMA 30034 peptide + 67 s_1583 + 65 s_1591 in the cytoplasm. r_KLMA_30034_peptide_translation, no gene assigned.
- 437 ATP + 874 H2O + 437 GTP + 12 Val-tRNA(Val) + 12 Ile-tRNA(Ile) + 27 Leu-tRNA(Leu) + Trp-tRNA(Trp) + 8 Met-tRNA(Met) + 2 Cys-tRNA(Cys) + 5 His-tRNA(His) + 16 Tyr-tRNA(Tyr) + 22 Ala-tRNA(Ala) + 7 Asn-tRNA(Asn) + 7 Gln-tRNA(Gln) + 16 Gly-tRNA(Gly) + 11 Lys-tRNA(Lys) + 15 Phe-tRNA(Phe) + 6 Pro-tRNA(Pro) + 16 Ser-tRNA(Ser) + 11 Thr-tRNA(Thr) + 8 Asp-tRNA(Asp) + 7 s_0428 + 9 s_0748 -> 874 H+ + 437 ADP + 874 phosphate + 437 GDP + 12 tRNA(Val), cytoplasmic + 12 tRNA(Ile), cytoplasmic + 27 tRNA(Leu), cytoplasmic + tRNA(Trp), cytoplasmic + 8 tRNA(Met), cytoplasmic + 2 tRNA(Cys), cytoplasmic + 5 tRNA(His), cytoplasmic + 16 tRNA(Tyr), cytoplasmic + 22 tRNA(Ala), cytoplasmic + 7 tRNA(Asn), cytoplasmic + 7 tRNA(Gln), cytoplasmic + 16 tRNA(Gly), cytoplasmic + 11 tRNA(Lys), cytoplasmic + 15 tRNA(Phe), cytoplasmic + 6 tRNA(Pro), cytoplasmic + 16 tRNA(Ser), cytoplasmic + 11 tRNA(Thr), cytoplasmic + 8 tRNA(Asp), cytoplasmic + KLMA 30035 peptide + 7 s_1583 + 9 s_1591 in the cytoplasm. r_KLMA_30035_peptide_translation, no gene assigned.
- 391 ATP + 782 H2O + 391 GTP + 11 Val-tRNA(Val) + 9 Ile-tRNA(Ile) + 15 Leu-tRNA(Leu) + 2 Trp-tRNA(Trp) + 5 Met-tRNA(Met) + Cys-tRNA(Cys) + 6 His-tRNA(His) + 6 Tyr-tRNA(Tyr) + 14 Ala-tRNA(Ala) + 9 Asn-tRNA(Asn) + 11 Gln-tRNA(Gln) + 18 Gly-tRNA(Gly) + 16 Lys-tRNA(Lys) + 11 Phe-tRNA(Phe) + 10 Pro-tRNA(Pro) + 7 Ser-tRNA(Ser) + 10 Thr-tRNA(Thr) + 13 Asp-tRNA(Asp) + 6 s_0428 + 15 s_0748 -> 782 H+ + 391 ADP + 782 phosphate + 391 GDP + 11 tRNA(Val), cytoplasmic + 9 tRNA(Ile), cytoplasmic + 15 tRNA(Leu), cytoplasmic + 2 tRNA(Trp), cytoplasmic + 5 tRNA(Met), cytoplasmic + tRNA(Cys), cytoplasmic + 6 tRNA(His), cytoplasmic + 6 tRNA(Tyr), cytoplasmic + 14 tRNA(Ala), cytoplasmic + 9 tRNA(Asn), cytoplasmic + 11 tRNA(Gln), cytoplasmic + 18 tRNA(Gly), cytoplasmic + 16 tRNA(Lys), cytoplasmic + 11 tRNA(Phe), cytoplasmic + 10 tRNA(Pro), cytoplasmic + 7 tRNA(Ser), cytoplasmic + 10 tRNA(Thr), cytoplasmic + 13 tRNA(Asp), cytoplasmic + KLMA 30042 peptide + 6 s_1583 + 15 s_1591 in the cytoplasm. r_KLMA_30042_peptide_translation, no gene assigned.
- 1043 ATP + 2086 H2O + 1043 GTP + 40 Val-tRNA(Val) + 32 Ile-tRNA(Ile) + 48 Leu-tRNA(Leu) + 6 Trp-tRNA(Trp) + 13 Met-tRNA(Met) + 11 Cys-tRNA(Cys) + 17 His-tRNA(His) + 23 Tyr-tRNA(Tyr) + 36 Ala-tRNA(Ala) + 16 Asn-tRNA(Asn) + 34 Gln-tRNA(Gln) + 30 Gly-tRNA(Gly) + 30 Lys-tRNA(Lys) + 12 Phe-tRNA(Phe) + 15 Pro-tRNA(Pro) + 39 Ser-tRNA(Ser) + 39 Thr-tRNA(Thr) + 27 Asp-tRNA(Asp) + 16 s_0428 + 37 s_0748 -> 2086 H+ + 1043 ADP + 2086 phosphate + 1043 GDP + 40 tRNA(Val), cytoplasmic + 32 tRNA(Ile), cytoplasmic + 48 tRNA(Leu), cytoplasmic + 6 tRNA(Trp), cytoplasmic + 13 tRNA(Met), cytoplasmic + 11 tRNA(Cys), cytoplasmic + 17 tRNA(His), cytoplasmic + 23 tRNA(Tyr), cytoplasmic + 36 tRNA(Ala), cytoplasmic + 16 tRNA(Asn), cytoplasmic + 34 tRNA(Gln), cytoplasmic + 30 tRNA(Gly), cytoplasmic + 30 tRNA(Lys), cytoplasmic + 12 tRNA(Phe), cytoplasmic + 15 tRNA(Pro), cytoplasmic + 39 tRNA(Ser), cytoplasmic + 39 tRNA(Thr), cytoplasmic + 27 tRNA(Asp), cytoplasmic + KLMA 30047 peptide + 16 s_1583 + 37 s_1591 in the cytoplasm. r_KLMA_30047_peptide_translation, no gene assigned.
- 821 ATP + 1642 H2O + 821 GTP + 18 Val-tRNA(Val) + 28 Ile-tRNA(Ile) + 55 Leu-tRNA(Leu) + 10 Trp-tRNA(Trp) + 16 Met-tRNA(Met) + 4 Cys-tRNA(Cys) + 8 His-tRNA(His) + 25 Tyr-tRNA(Tyr) + 17 Ala-tRNA(Ala) + 13 Asn-tRNA(Asn) + 15 Gln-tRNA(Gln) + 14 Gly-tRNA(Gly) + 24 Lys-tRNA(Lys) + 32 Phe-tRNA(Phe) + 14 Pro-tRNA(Pro) + 35 Ser-tRNA(Ser) + 24 Thr-tRNA(Thr) + 16 Asp-tRNA(Asp) + 22 s_0428 + 20 s_0748 -> 1642 H+ + 821 ADP + 1642 phosphate + 821 GDP + 18 tRNA(Val), cytoplasmic + 28 tRNA(Ile), cytoplasmic + 55 tRNA(Leu), cytoplasmic + 10 tRNA(Trp), cytoplasmic + 16 tRNA(Met), cytoplasmic + 4 tRNA(Cys), cytoplasmic + 8 tRNA(His), cytoplasmic + 25 tRNA(Tyr), cytoplasmic + 17 tRNA(Ala), cytoplasmic + 13 tRNA(Asn), cytoplasmic + 15 tRNA(Gln), cytoplasmic + 14 tRNA(Gly), cytoplasmic + 24 tRNA(Lys), cytoplasmic + 32 tRNA(Phe), cytoplasmic + 14 tRNA(Pro), cytoplasmic + 35 tRNA(Ser), cytoplasmic + 24 tRNA(Thr), cytoplasmic + 16 tRNA(Asp), cytoplasmic + KLMA 30063 peptide + 22 s_1583 + 20 s_1591 in the cytoplasm. r_KLMA_30063_peptide_translation, no gene assigned.
- 403 ATP + 806 H2O + 403 GTP + 9 Val-tRNA(Val) + 16 Ile-tRNA(Ile) + 22 Leu-tRNA(Leu) + 2 Trp-tRNA(Trp) + 2 Met-tRNA(Met) + 4 Cys-tRNA(Cys) + 4 His-tRNA(His) + 7 Tyr-tRNA(Tyr) + 13 Ala-tRNA(Ala) + 7 Asn-tRNA(Asn) + 8 Gln-tRNA(Gln) + 12 Gly-tRNA(Gly) + 14 Lys-tRNA(Lys) + 6 Phe-tRNA(Phe) + 7 Pro-tRNA(Pro) + 15 Ser-tRNA(Ser) + 10 Thr-tRNA(Thr) + 10 Asp-tRNA(Asp) + 13 s_0428 + 20 s_0748 -> 806 H+ + 403 ADP + 806 phosphate + 403 GDP + 9 tRNA(Val), cytoplasmic + 16 tRNA(Ile), cytoplasmic + 22 tRNA(Leu), cytoplasmic + 2 tRNA(Trp), cytoplasmic + 2 tRNA(Met), cytoplasmic + 4 tRNA(Cys), cytoplasmic + 4 tRNA(His), cytoplasmic + 7 tRNA(Tyr), cytoplasmic + 13 tRNA(Ala), cytoplasmic + 7 tRNA(Asn), cytoplasmic + 8 tRNA(Gln), cytoplasmic + 12 tRNA(Gly), cytoplasmic + 14 tRNA(Lys), cytoplasmic + 6 tRNA(Phe), cytoplasmic + 7 tRNA(Pro), cytoplasmic + 15 tRNA(Ser), cytoplasmic + 10 tRNA(Thr), cytoplasmic + 10 tRNA(Asp), cytoplasmic + KLMA 30070 peptide + 13 s_1583 + 20 s_1591 in the cytoplasm. r_KLMA_30070_peptide_translation, no gene assigned.
- 1371 ATP + 2742 H2O + 1371 GTP + 46 Val-tRNA(Val) + 56 Ile-tRNA(Ile) + 71 Leu-tRNA(Leu) + Trp-tRNA(Trp) + 12 Met-tRNA(Met) + 3 Cys-tRNA(Cys) + 11 His-tRNA(His) + 16 Tyr-tRNA(Tyr) + 35 Ala-tRNA(Ala) + 31 Asn-tRNA(Asn) + 27 Gln-tRNA(Gln) + 40 Gly-tRNA(Gly) + 56 Lys-tRNA(Lys) + 25 Phe-tRNA(Phe) + 37 Pro-tRNA(Pro) + 53 Ser-tRNA(Ser) + 44 Thr-tRNA(Thr) + 37 Asp-tRNA(Asp) + 32 s_0428 + 52 s_0748 -> 2742 H+ + 1371 ADP + 2742 phosphate + 1371 GDP + 46 tRNA(Val), cytoplasmic + 56 tRNA(Ile), cytoplasmic + 71 tRNA(Leu), cytoplasmic + tRNA(Trp), cytoplasmic + 12 tRNA(Met), cytoplasmic + 3 tRNA(Cys), cytoplasmic + 11 tRNA(His), cytoplasmic + 16 tRNA(Tyr), cytoplasmic + 35 tRNA(Ala), cytoplasmic + 31 tRNA(Asn), cytoplasmic + 27 tRNA(Gln), cytoplasmic + 40 tRNA(Gly), cytoplasmic + 56 tRNA(Lys), cytoplasmic + 25 tRNA(Phe), cytoplasmic + 37 tRNA(Pro), cytoplasmic + 53 tRNA(Ser), cytoplasmic + 44 tRNA(Thr), cytoplasmic + 37 tRNA(Asp), cytoplasmic + KLMA 30071 peptide + 32 s_1583 + 52 s_1591 in the cytoplasm. r_KLMA_30071_peptide_translation, no gene assigned.
- 1161 ATP + 2322 H2O + 1161 GTP + 55 Val-tRNA(Val) + 54 Ile-tRNA(Ile) + 50 Leu-tRNA(Leu) + 12 Trp-tRNA(Trp) + 9 Met-tRNA(Met) + 7 Cys-tRNA(Cys) + 7 His-tRNA(His) + 26 Tyr-tRNA(Tyr) + 46 Ala-tRNA(Ala) + 37 Asn-tRNA(Asn) + 12 Gln-tRNA(Gln) + 56 Gly-tRNA(Gly) + 31 Lys-tRNA(Lys) + 40 Phe-tRNA(Phe) + 21 Pro-tRNA(Pro) + 41 Ser-tRNA(Ser) + 24 Thr-tRNA(Thr) + 14 Asp-tRNA(Asp) + 11 s_0428 + 27 s_0748 -> 2322 H+ + 1161 ADP + 2322 phosphate + 1161 GDP + 55 tRNA(Val), cytoplasmic + 54 tRNA(Ile), cytoplasmic + 50 tRNA(Leu), cytoplasmic + 12 tRNA(Trp), cytoplasmic + 9 tRNA(Met), cytoplasmic + 7 tRNA(Cys), cytoplasmic + 7 tRNA(His), cytoplasmic + 26 tRNA(Tyr), cytoplasmic + 46 tRNA(Ala), cytoplasmic + 37 tRNA(Asn), cytoplasmic + 12 tRNA(Gln), cytoplasmic + 56 tRNA(Gly), cytoplasmic + 31 tRNA(Lys), cytoplasmic + 40 tRNA(Phe), cytoplasmic + 21 tRNA(Pro), cytoplasmic + 41 tRNA(Ser), cytoplasmic + 24 tRNA(Thr), cytoplasmic + 14 tRNA(Asp), cytoplasmic + KLMA 30073 peptide + 11 s_1583 + 27 s_1591 in the cytoplasm. r_KLMA_30073_peptide_translation, no gene assigned.
- 967 ATP + 1934 H2O + 967 GTP + 33 Val-tRNA(Val) + 31 Ile-tRNA(Ile) + 53 Leu-tRNA(Leu) + 7 Trp-tRNA(Trp) + 13 Met-tRNA(Met) + 4 Cys-tRNA(Cys) + 13 His-tRNA(His) + 10 Tyr-tRNA(Tyr) + 48 Ala-tRNA(Ala) + 16 Asn-tRNA(Asn) + 18 Gln-tRNA(Gln) + 21 Gly-tRNA(Gly) + 24 Lys-tRNA(Lys) + 22 Phe-tRNA(Phe) + 16 Pro-tRNA(Pro) + 33 Ser-tRNA(Ser) + 30 Thr-tRNA(Thr) + 27 Asp-tRNA(Asp) + 28 s_0428 + 36 s_0748 -> 1934 H+ + 967 ADP + 1934 phosphate + 967 GDP + 33 tRNA(Val), cytoplasmic + 31 tRNA(Ile), cytoplasmic + 53 tRNA(Leu), cytoplasmic + 7 tRNA(Trp), cytoplasmic + 13 tRNA(Met), cytoplasmic + 4 tRNA(Cys), cytoplasmic + 13 tRNA(His), cytoplasmic + 10 tRNA(Tyr), cytoplasmic + 48 tRNA(Ala), cytoplasmic + 16 tRNA(Asn), cytoplasmic + 18 tRNA(Gln), cytoplasmic + 21 tRNA(Gly), cytoplasmic + 24 tRNA(Lys), cytoplasmic + 22 tRNA(Phe), cytoplasmic + 16 tRNA(Pro), cytoplasmic + 33 tRNA(Ser), cytoplasmic + 30 tRNA(Thr), cytoplasmic + 27 tRNA(Asp), cytoplasmic + KLMA 30075 peptide + 28 s_1583 + 36 s_1591 in the cytoplasm. r_KLMA_30075_peptide_translation, no gene assigned.